Organism: Homo sapiens
Category: Metabolite Pathway / Metabolic

## Summary
A triglyceride (TG, triacylglycerol, TAG, or triacylglyceride) is an ester derived from glycerol and three fatty acids. Triglycerides are the main constituents of body fat in humans and other animals, as well as vegetable fat. They are also present in the blood to enable the bidirectional transference of adipose fat and blood glucose from the liver, and are a major component of human skin oils. (Wikipedia) De novo biosynthesis of triglycerides is also known as the phosphatidic acid pathway, and it is mainly associated with the liver and adipose tissue. All membrane-localized enzymes are coloured dark green in the image. First, dihydroxyacetone phosphate (or glycerone phosphate) from glycolysis is used by the cytosolic enzyme glycerol-3-phosphate dehydrogenase [NAD(+)] to synthesize sn-glycerol 3-phosphate. Second, the mitochondrial outer membrane enzyme glycerol-3-phosphate acyltransferase esterifies an acyl-group to the sn-1 position of sn-glycerol 3-phosphate to form 1-acyl-sn-glycerol 3-phosphate (lysophosphatidic acid or LPA). The next three steps are localized to the endoplasmic reticulum membrane. The enzyme 1-acyl-sn-glycerol-3-phosphate acyltransferase converts LPA into phosphatidic acid (1,2-diacyl-sn-glycerol 3-phosphate) by esterifying an acyl-group to the sn-2 position of the glycerol backbone. Next, magnesium-dependent phosphatidate phosphatase catalyzes the conversion of phosphatidic acid into diacylglycerol. Last, the enzyme diacylglycerol O-acyltransferase synthesizes triacylglycerol from diacylglycerol and a fatty acyl-CoA.

## Reactions and transport
1. NADH + Dihydroxyacetone phosphate + Hydrogen Ion => NAD + Glycerol 3-phosphate; enzyme: Glycerol-3-phosphate dehydrogenase [NAD(+)], cytoplasmic (GPD1)
2. Isoeicosanoyl-CoA + Glycerol 3-phosphate => Coenzyme A + LPA(i-20:0/0:0); enzyme: Glycerol-3-phosphate acyltransferase 1, mitochondrial (GPAM)
3. LPA(i-20:0/0:0) + Decanoyl-CoA => Coenzyme A + PA(i-20:0/10:0); enzyme: 1-acyl-sn-glycerol-3-phosphate acyltransferase alpha (AGPAT1)
4. Water + PA(i-20:0/10:0) => DG(i-20:0/10:0/0:0) + Phosphate; enzyme: Phosphatidate phosphatase LPIN1 (LPIN1)
5. DG(i-20:0/10:0/0:0) + Isoheneicosanoyl-CoA => Coenzyme A + TG(i-20:0/10:0/i-21:0); enzyme: Diacylglycerol O-acyltransferase 1 (DGAT1)

## Linked pathways
Glycolysis via Dihydroxyacetone phosphate

## Proteins
Glycerol-3-phosphate acyltransferase 1, mitochondrial (GPAM, Q9HCL2); Glycerol-3-phosphate dehydrogenase [NAD(+)], cytoplasmic (GPD1, P21695); 1-acyl-sn-glycerol-3-phosphate acyltransferase alpha (AGPAT1, Q99943); Diacylglycerol O-acyltransferase 1 (DGAT1, O75907); Phosphatidate phosphatase LPIN1 (LPIN1, Q14693)

## Metabolites
Coenzyme A; DG(i-20:0/10:0/0:0); Decanoyl-CoA; Dihydroxyacetone phosphate; Glycerol 3-phosphate; Hydrogen Ion; Isoeicosanoyl-CoA; Isoheneicosanoyl-CoA; LPA(i-20:0/0:0); NAD; NADH; PA(i-20:0/10:0); Phosphate; TG(i-20:0/10:0/i-21:0); Water

## References
PMID 18238778, PMID 21873652, PMID 16214399, PMID 8944226, PMID 24549054, PMID 7772607, PMID 14702039, PMID 17974005

Pathway: De Novo Triacylglycerol Biosynthesis TG(i-20:0/10:0/i-21:0) (SMP0039863, PW040767)